One subsystem of Gut microbiome atlas model msp_0845, a genome-scale metabolic model of [Clostridium] sp. CAG:440 (metagenomic species pangenome msp_0845): 5 reactions.
The model file names no subsystems; reactions are grouped by the subsystem or pathway that their identifiers have in BiGG, VMH, KEGG or MetaCyc, so a group may be only a fragment of its pathway.

1. salicylate,NADH:oxygen oxidoreductase, EC 1.14.13.1
   NADH + O2 + 2 H+ + 3-Methylsalicylate => H2O + NAD + CO2 + 3-Methylcatechol  (cytosol)

2. alcohol:NAD+ oxidoreductase, EC 1.1.1.1
   NADH + H+ + 1-Naphthaldehyde => NAD + 1-Naphthalenemethanol  (cytosol)

3. alcohol:NAD+ oxidoreductase, EC 1.1.1.1
   NADH + H+ + 2-Naphthaldehyde => NAD + (2-Naphthyl)methanol  (cytosol)

4. salicylate,NADH:oxygen oxidoreductase, EC 1.14.13.1
   NADH + O2 + 2 H+ + 4-Hydroxymethylsalicylate => H2O + NAD + CO2 + 4-Hydroxymethylcatechol  (cytosol)

5. salicylate,NADH:oxygen oxidoreductase, EC 1.14.13.1
   NADH + O2 + 2 H+ + m-Cresotic acid => H2O + NAD + CO2 + 4-Methylcatechol  (cytosol)

Subsystem: Naphthalene degradation